NCI_H522_Zielinski_2017_core (PhysiCelldFBA/dfba_sbml_models): Steroid biosynthesis
Organism: Homo sapiens
6 reactions and 7 genes.
The model file names no subsystems; reactions are grouped by the subsystem or pathway that their identifiers have in BiGG, VMH, KEGG or MetaCyc, so a group may be only a fragment of its pathway.

- 2 H+ + Hydroxymethylglutaryl-CoA + 2 Nicotinamide adenine dinucleotide phosphate - reduced → Coenzyme A + (R)-Mevalonate + 2 Nicotinamide adenine dinucleotide phosphate in the peroxisome. Hydroxymethylglutaryl CoA reductase (ir) (EC 1.1.1.34), encoded by HMGCR.
- ATP + (R)-Mevalonate → (R)-5-Phosphomevalonate + ADP + H+ in the peroxisome. mevalonate kinase (atp) (EC 2.7.1.36), encoded by MVK.
- (R)-5-Phosphomevalonate + ATP → (R)-5-Diphosphomevalonate + ADP in the peroxisome. phosphomevalonate kinase (EC 2.7.4.2), encoded by PMVK.
- (R)-5-Diphosphomevalonate + ATP → ADP + CO2 + Isopentenyl diphosphate + Phosphate in the peroxisome. diphosphomevalonate decarboxylase (EC 4.1.1.33), encoded by MVD.
- Isopentenyl diphosphate ⇌ Dimethylallyl diphosphate in the peroxisome. isopentenyl-diphosphate D-isomerase (EC 5.3.3.2), encoded by IDI1 or IDI2.
- (S)-Squalene-2,3-epoxide → Lanosterol in the endoplasmic reticulum. lanosterol synthase (EC 5.4.99.7), encoded by LSS.

Genes: MVD, HMGCR, IDI1, IDI2, LSS, MVK, PMVK